ubiquinol-6 biosynthesis from 4-aminobenzoate (yeast) in an organism or community that the file does not name
Subsystem of AOryzifermentans (Anna-cell/mimeco), a genome-scale metabolic model of an organism or community that the file does not name. It holds 10 reactions and 2 genes.

1. rxn03391, EC 2.1.1.201
   S-Adenosyl-L-methionine + 2-Hexaprenyl-6-methoxy-1,4-benzoquinone -> H+ + S-Adenosyl-homocysteine + 2-Hexaprenyl-3-methyl-6-methoxy-1,4-benzoquinone  (cytosol)
   Genes: WP_006115302.1
   KEGG R04983; MetaNetX MNXR109269

2. S-adenosyl-L-methionine:2-nonaprenyl-3-methyl-5-hydroxy-6-methoxy-1,4-benzoquinone 3-O-methyltransferase, EC 2.1.1.64
   S-Adenosyl-L-methionine + 3-Demethylubiquinone-9 <-> S-Adenosyl-homocysteine + Ubiquinone-9  (cytosol)
   Genes: WP_006115201.1
   KEGG R07235; MetaNetX MNXR110921

3. 5-demethylubiquinone-8 methyltransferase, EC 2.1.1.64
   S-Adenosyl-L-methionine + 2-Octaprenyl-3-methyl-5-hydroxy-6-methoxy-1,4-benzoquinol <-> H+ + S-Adenosyl-homocysteine + Ubiquinol-8  (cytosol)
   Genes: WP_006115201.1
   MetaNetX MNXR97527

4. 3-demethylubiquinone-9 3-o-methyltransferase, EC 2.1.1.64
   S-Adenosyl-L-methionine + 2-Octaprenyl-3-methyl-5-hydroxy-6-methoxy-1,4-benzoquinone <-> H+ + S-Adenosyl-homocysteine + Ubiquinone-8  (cytosol)
   Genes: WP_006115201.1
   KEGG R05614; MetaNetX MNXR109714

5. R08781, EC 2.1.1.64
   S-Adenosyl-L-methionine + 2-Polyprenyl-3-methyl-5-hydroxy-6-methoxy-1,4-benzoquinone <-> H+ + S-Adenosyl-homocysteine + Q  (cytosol)
   Genes: WP_006115201.1

6. rxn03397_c0, EC 2.1.1.201
   S-Adenosyl-L-methionine + 2-Octaprenyl-6-methoxy-1,4-benzoquinone -> H+ + S-Adenosyl-homocysteine + 2-Octaprenyl-3-methyl-6-methoxy-1,4-benzoquinone  (cytosol)
   Genes: WP_006115302.1
   KEGG R04990; MetaNetX MNXR105158

7. rxn03894, EC 2.5.1.39
   4-Hydroxybenzoate + all-trans-Hexaprenyl diphosphate -> PPi + H+ + 3-Hexaprenyl-4-hydroxybenzoate  (cytosol)
   KEGG R05616; MetaNetX MNXR100569

8. solanesyl-diphosphate:4-hydroxybenzoate nonaprenyltransferase, EC 2.5.1.39
   4-Hydroxybenzoate + Solanesyl diphosphate -> PPi + H+ + Nonaprenyl-4-hydroxybenzoate  (cytosol)
   KEGG R07273; MetaNetX MNXR110956

9. 2-Octaprenyl-6-methoxy-benzoquinol methylase, EC 2.1.1.201
   S-Adenosyl-L-methionine + 2-Octaprenyl-6-methoxy-1,4-benzoquinol -> H+ + S-Adenosyl-homocysteine + 2-Octaprenyl3-methyl-6-methoxy- 1,4-benzoquinol  (cytosol)
   Genes: WP_006115302.1

10. R08774, EC 2.1.1.201
   S-Adenosyl-L-methionine + 2-Polyprenyl-6-methoxy-1,4-benzoquinone -> H+ + S-Adenosyl-homocysteine + 2-Polyprenyl-3-methyl-6-methoxy-1,4-benzoquinone  (cytosol)
   Genes: WP_006115302.1